Aflatoxin biosynthesis in Stackebrandtia nassauensis (strain DSM 44728 / NRRL B-16338 / NBRC 102104 / LLR-40K-21)
Subsystem of Path2Models BMID000000141084, a genome-scale metabolic model of Stackebrandtia nassauensis (strain DSM 44728 / NRRL B-16338 / NBRC 102104 / LLR-40K-21). It holds 1 reaction and 3 genes.
The model assigns no subsystems; reactions are grouped by the KEGG pathway of their KEGG reaction, so a group may be only a fragment of its pathway. Arrows are two-way because the pipeline did not curate directions.

1. Acetyl-CoA:carbon-dioxide ligase (ADP-forming), EC 6.4.1.2
   H(+) + malonyl-CoA(5-) + ADP + phosphate <-> acetyl-CoA(4-) + ATP + bicarbonate  (intracellular)
   Genes: Snas_0123 or Snas_0213 or Snas_0782